One subsystem of Acinetobacter_sp._ADP1_SEED_model (yw595/SEED), a genome-scale metabolic model of Acinetobacter baylyi ADP1: 4 reactions and 5 genes.
The model file names no subsystems; reactions are grouped by the subsystem or pathway that their identifiers have in BiGG, VMH, KEGG or MetaCyc, so a group may be only a fragment of its pathway.

- ATP + D-fructose-1-phosphate -> ADP + D-fructose-1,6-bisphosphate in the cytosol. ATP:D-fructose-1-phosphate 6-phosphotransferase (EC 2.7.1.56), encoded by peg.1900.
- D-mannose-6-phosphate <-> D-Mannose1-phosphate in the cytosol. D-Mannose 6-phosphate 1,6-phosphomutase (EC 5.4.2.8), encoded by (peg.903) or (peg.19).
- GDP + D-Mannose1-phosphate -> Phosphate + H+ + GDP-mannose in the cytosol. GDP:D-mannose-1-phosphate guanylyltransferase (EC 2.7.7.22), encoded by peg.2.
- H2O + 2 NAD + GDP-mannose <-> 2 NADH + 3 H+ + GDP-D-mannuronate in the cytosol. GDP-D-mannose:NAD+ 6-oxidoreductase (EC 1.1.1.132), encoded by peg.3.

Genes: peg.1900, peg.3, peg.2, peg.903, peg.19

Subsystem: Fructose and mannose metabolism